# Metabolic pathways - Staphylococcus casei (part 3 of 6)
KEGG pathway scaq01100
Organism: Staphylococcus casei (Prokaryotes > Bacteria > Bacilli > Staphylococcus)
The steps and any description are KEGG's general ones. This genome's genes are matched to them by orthology.

[Betaine biosynthesis, choline => betaine (module M00555, complete in this genome)]
2. Betaine aldehyde <=> Betaine. Betaine aldehyde + NAD+ + H2O <=> Betaine + NADH + 2 H+ (R02565, EC 1.2.1.8). Catalysed by betaine-aldehyde dehydrogenase: betB (QMO72_01340). Alternatively: Betaine aldehyde + NADP+ + H2O <=> Betaine + NADPH + 2 H+ (R02566, EC 1.2.1.8). Catalysed by betaine-aldehyde dehydrogenase: betB.

[Pyruvate oxidation, pyruvate => acetyl-CoA (module M00307, complete in this genome)]
1. Pyruvate + Thiamin diphosphate => 2-(alpha-Hydroxyethyl)thiamine diphosphate. Pyruvate + Thiamin diphosphate <=> 2-(alpha-Hydroxyethyl)thiamine diphosphate + CO2 (R00014, EC 1.2.4.1, 2.2.1.6). Catalysed by pyruvate dehydrogenase E1 component subunit alpha: pdhA (QMO72_09160); pyruvate dehydrogenase E1 component subunit beta: QMO72_09155; acetolactate synthase I/II/III large subunit: alsS, ilvB; acetolactate synthase I/III small subunit: ilvN.
2. 2-(alpha-Hydroxyethyl)thiamine diphosphate + Enzyme N6-(lipoyl)lysine <=> [Dihydrolipoyllysine-residue acetyltransferase] S-acetyldihydrolipoyllysine + Thiamin diphosphate (R03270, EC 1.2.4.1). Catalysed by pyruvate dehydrogenase E1 component subunit alpha: pdhA; pyruvate dehydrogenase E1 component subunit beta: QMO72_09155.
3. [Dihydrolipoyllysine-residue acetyltransferase] S-acetyldihydrolipoyllysine => Acetyl-CoA + Enzyme N6-(dihydrolipoyl)lysine. Acetyl-CoA + Enzyme N6-(dihydrolipoyl)lysine <=> CoA + [Dihydrolipoyllysine-residue acetyltransferase] S-acetyldihydrolipoyllysine (R02569, EC 2.3.1.12). Catalysed by pyruvate dehydrogenase E2 component (dihydrolipoyllysine-residue acetyltransferase): QMO72_09150.
* Alternative to steps 1-3: Pyruvate <=> Acetyl-CoA. Pyruvate + CoA + NAD+ <=> Acetyl-CoA + CO2 + NADH + H+ (R00209, EC 1.2.1.104). Catalysed by pyruvate dehydrogenase E1 component subunit alpha: pdhA; pyruvate dehydrogenase E1 component subunit beta: QMO72_09155; dihydrolipoyl dehydrogenase: lpdA; pyruvate dehydrogenase E2 component (dihydrolipoyllysine-residue acetyltransferase): QMO72_09150. Alternatively: 2 Reduced ferredoxin + Acetyl-CoA + CO2 + 2 H+ <=> 2 Oxidized ferredoxin + Pyruvate + CoA (R01196, EC 1.2.7.11). Catalysed by 2-oxoglutarate/2-oxoacid ferredoxin oxidoreductase subunit alpha: QMO72_08170; 2-oxoglutarate/2-oxoacid ferredoxin oxidoreductase subunit beta: QMO72_08165.
4. Enzyme N6-(dihydrolipoyl)lysine <=> Enzyme N6-(lipoyl)lysine. Reaction R07618 (lpdA), as in step 6 of module M00009.

[Arginine biosynthesis, ornithine => arginine (module M00844, complete in this genome)]
1. Carbamoyl phosphate + L-Ornithine <=> L-Citrulline. Carbamoyl phosphate + L-Ornithine <=> Orthophosphate + L-Citrulline (R01398, EC 2.1.3.3). Catalysed by ornithine carbamoyltransferase: argF (QMO72_01435).
2. L-Citrulline + L-Aspartate <=> N-(L-Arginino)succinate. ATP + L-Citrulline + L-Aspartate <=> AMP + Diphosphate + N-(L-Arginino)succinate (R01954, EC 6.3.4.5). Catalysed by argininosuccinate synthase: QMO72_09750.
3. N-(L-Arginino)succinate <=> L-Arginine + Fumarate. N-(L-Arginino)succinate <=> Fumarate + L-Arginine (R01086, EC 4.3.2.1). Catalysed by argininosuccinate lyase: argH (QMO72_09755).

[Staphyloferrin A biosynthesis, L-ornithine => staphyloferrin A (module M00876, complete in this genome)]
1. L-Ornithine <=> D-Ornithine (R00672, EC 5.1.1.12). Catalysed by ornithine racemase: QMO72_03710.
2. D-Ornithine + Citrate <=> N5-Citryl-D-ornithine. D-Ornithine + Citrate + ATP <=> N5-Citryl-D-ornithine + AMP + Diphosphate (R12353, EC 6.3.2.58). Catalysed by D-ornithine---citrate ligase: QMO72_03695.
3. N5-Citryl-D-ornithine + Citrate <=> Staphyloferrin A. N5-Citryl-D-ornithine + Citrate + ATP <=> Staphyloferrin A + AMP + Diphosphate (R12354, EC 6.3.2.57). Catalysed by staphyloferrin A synthase: QMO72_03705.

[Lipoic acid biosynthesis, animals and bacteria, octanoyl-ACP => dihydrolipoyl-H => dihydrolipoyl-E2 (module M00883, complete in this genome)]
1. Octanoyl-[acp] <=> [Glycine cleavage system H]-N6-octanoyl-L-lysine. Octanoyl-[acp] + Glycine cleavage system H <=> [Glycine cleavage system H]-N6-octanoyl-L-lysine + Acyl-carrier protein (R12428, EC 2.3.1.181). Catalysed by lipoyl(octanoyl) transferase: QMO72_06905.
2. [Glycine cleavage system H]-N6-octanoyl-L-lysine <=> Dihydrolipoylprotein. [Glycine cleavage system H]-N6-octanoyl-L-lysine + [Fe-S] cluster scaffold protein carrying a [4Fe-4S]2+ cluster + 2 S-Adenosyl-L-methionine + 2 Reduced [2Fe-2S] ferredoxin + 8 H+ <=> Dihydrolipoylprotein + [Fe-S] cluster scaffold protein + 2 Hydrogen sulfide + 4 Fe2+ + 2 L-Methionine + 2 5'-Deoxyadenosine + 2 Oxidized [2Fe-2S] ferredoxin (R12424, EC 2.8.1.8). Catalysed by lipoyl synthase: lipA (QMO72_09935).
3. Dihydrolipoylprotein <=> Enzyme N6-(dihydrolipoyl)lysine. Dihydrolipoylprotein + Lipoyl-carrier protein E2 <=> Glycine cleavage system H + Enzyme N6-(dihydrolipoyl)lysine (R12432, EC 2.3.1.204). Catalysed by lipoyl-[GcvH]:protein N-lipoyltransferase: QMO72_11355.

[Cysteine biosynthesis, serine => cysteine (module M00021, complete in this genome)]
1. L-Serine <=> O-Acetyl-L-serine. L-Serine + Acetyl-CoA <=> O-Acetyl-L-serine + CoA (R00586, EC 2.3.1.30). Catalysed by serine O-acetyltransferase: cysE (QMO72_11780).
2. O-Acetyl-L-serine + Hydrogen sulfide <=> L-Cysteine. O-Acetyl-L-serine + Hydrogen sulfide <=> L-Cysteine + Acetate (R00897, EC 2.5.1.47). Catalysed by cysteine synthase: cysK (QMO72_11940).

[Phosphate acetyltransferase-acetate kinase pathway, acetyl-CoA => acetate (module M00579, complete in this genome)]
1. Acetyl-CoA <=> Acetyl phosphate. Acetyl-CoA + Orthophosphate <=> CoA + Acetyl phosphate (R00230, EC 2.3.1.8). Catalysed by phosphate acetyltransferase: pta (QMO72_11360).
2. Acetyl phosphate <=> Acetate. ATP + Acetate <=> ADP + Acetyl phosphate (R00315, EC 2.7.2.1). Catalysed by acetate kinase: QMO72_05995.

[Reductive citrate cycle (Arnon-Buchanan cycle) (module M00173, partly present)]
1. Acetyl-CoA <=> Pyruvate. Reaction R01196 (QMO72_08170, QMO72_08165), as in the alternative to steps 1-3 of module M00307.
2. Pyruvate <=> Phosphoenolpyruvate. ATP + Pyruvate + Orthophosphate <=> AMP + Phosphoenolpyruvate + Diphosphate (R00206, EC 2.7.9.1). Catalysed by pyruvate, orthophosphate dikinase: ppdK (QMO72_01240).
3. Phosphoenolpyruvate <=> Oxaloacetate. Reaction R00345. No gene is listed for this step.
* Alternative to steps 2-3: Pyruvate <=> Oxaloacetate. ATP + Pyruvate + HCO3- <=> ADP + Orthophosphate + Oxaloacetate (R00344, EC 6.4.1.1). Catalysed by pyruvate carboxylase: QMO72_09055.
4. Oxaloacetate <=> (S)-Malate. Reaction R00342 (mdh), as in step 10 of module M00009.
5. (S)-Malate <=> Fumarate. Reaction R01082 (fumC), as in step 9 of module M00009.
6. Fumarate <=> Succinate. Reaction R02164 (sdhA, sdhB, QMO72_08925), as in step 8 of module M00009.
7. Succinate <=> Succinyl-CoA. Reaction R00405 (sucD, sucC), as in step 7 of module M00009.
8. Succinyl-CoA <=> 2-Oxoglutarate. Reaction R01197 (QMO72_08170, QMO72_08165), as in the alternative to steps 4-5 of module M00009.
9. 2-Oxoglutarate <=> Isocitrate. Reaction R00267 (icd), as in step 3 of module M00009.
10. Isocitrate <=> cis-Aconitate. Reaction R01900 (acnA), as in step 2 of module M00009.
11. cis-Aconitate <=> Citrate. Reaction R01325 (acnA), as in step 2 of module M00009.
12. Citrate <=> (3S)-Citryl-CoA. Reaction R01322. No gene is listed for this step.
13. (3S)-Citryl-CoA <=> Oxaloacetate + Acetyl-CoA. Reaction R00354. No gene is listed for this step.

[Heme biosynthesis, plants and bacteria, glutamate => heme (module M00121, partly present)]
1. L-Glutamate <=> L-Glutamyl-tRNA(Glu). tRNA(Glu) + L-Glutamate + ATP <=> L-Glutamyl-tRNA(Glu) + Diphosphate + AMP (R05578, EC 6.1.1.24). Catalysed by nondiscriminating glutamyl-tRNA synthetase: gltX (QMO72_11785).
2. L-Glutamyl-tRNA(Glu) <=> (S)-4-Amino-5-oxopentanoate. Reaction R04109 (hemA), as in step 1 of module M00926.
3. (S)-4-Amino-5-oxopentanoate <=> 5-Aminolevulinate. Reaction R02272 (QMO72_04870, hemL), as in step 2 of module M00926.
4. 5-Aminolevulinate <=> Porphobilinogen. Reaction R00036 (hemB), as in step 3 of module M00926.
5. Porphobilinogen <=> Hydroxymethylbilane. Reaction R00084 (hemC), as in step 4 of module M00926.
6. Hydroxymethylbilane <=> Uroporphyrinogen III. Reaction R03165 (QMO72_06205), as in step 5 of module M00926.
7. Uroporphyrinogen III <=> Coproporphyrinogen III. Reaction R03197 (hemE), as in step 6 of module M00926.
8. Coproporphyrinogen III <=> Protoporphyrinogen IX. Reaction R03220 or R06895. No gene is listed for this step.
9. Protoporphyrinogen IX <=> Protoporphyrin. Protoporphyrinogen IX + 3 Oxygen <=> Protoporphyrin + 3 Hydrogen peroxide (R03222, EC 1.3.3.4). Catalysed by protoporphyrinogen/coproporphyrinogen III oxidase: hemY.
10. Protoporphyrin <=> Heme. Protoporphyrin + Fe2+ <=> Heme + 2 H+ (R00310, EC 4.98.1.1). Catalysed by protoporphyrin/coproporphyrin ferrochelatase: hemH.

[Lysine biosynthesis, acetyl-DAP pathway, aspartate => lysine (module M00525, partly present)]
1. L-Aspartate <=> 4-Phospho-L-aspartate. Reaction R00480 (QMO72_07560, QMO72_08015), as in step 1 of module M00017.
2. 4-Phospho-L-aspartate <=> L-Aspartate 4-semialdehyde. Reaction R02291 (QMO72_07555), as in step 2 of module M00017.
3. L-Aspartate 4-semialdehyde <=> (2S,4S)-4-Hydroxy-2,3,4,5-tetrahydrodipicolinate. L-Aspartate 4-semialdehyde + Pyruvate <=> (2S,4S)-4-Hydroxy-2,3,4,5-tetrahydrodipicolinate + H2O (R10147, EC 4.3.3.7). Catalysed by 4-hydroxy-tetrahydrodipicolinate synthase: dapA (QMO72_07550).
4. (2S,4S)-4-Hydroxy-2,3,4,5-tetrahydrodipicolinate <=> 2,3,4,5-Tetrahydrodipicolinate. 2,3,4,5-Tetrahydrodipicolinate + NAD+ + H2O <=> (2S,4S)-4-Hydroxy-2,3,4,5-tetrahydrodipicolinate + NADH + H+ (R04198, EC 1.17.1.8). Catalysed by 4-hydroxy-tetrahydrodipicolinate reductase: dapB (QMO72_07545). Alternatively: 2,3,4,5-Tetrahydrodipicolinate + NADP+ + H2O <=> (2S,4S)-4-Hydroxy-2,3,4,5-tetrahydrodipicolinate + NADPH + H+ (R04199, EC 1.17.1.8). Catalysed by 4-hydroxy-tetrahydrodipicolinate reductase: dapB.
5. 2,3,4,5-Tetrahydrodipicolinate <=> N-Acetyl-L-2-amino-6-oxopimelate. 2,3,4,5-Tetrahydrodipicolinate + Acetyl-CoA + H2O <=> N-Acetyl-L-2-amino-6-oxopimelate + CoA (R04364, EC 2.3.1.89). Catalysed by tetrahydrodipicolinate N-acetyltransferase: dapD (QMO72_07540).
6. N-Acetyl-L-2-amino-6-oxopimelate <=> N6-Acetyl-LL-2,6-diaminoheptanedioate. N6-Acetyl-LL-2,6-diaminoheptanedioate + 2-Oxoglutarate <=> N-Acetyl-L-2-amino-6-oxopimelate + L-Glutamate (R04467, EC 2.6.1.-). Catalysed by aminotransferase: QMO72_09390.
7. N6-Acetyl-LL-2,6-diaminoheptanedioate <=> LL-2,6-Diaminoheptanedioate. Reaction R02733. No gene is listed for this step.
8. LL-2,6-Diaminoheptanedioate <=> meso-2,6-Diaminoheptanedioate. Reaction R02735. No gene is listed for this step.
9. meso-2,6-Diaminoheptanedioate <=> L-Lysine. meso-2,6-Diaminoheptanedioate <=> L-Lysine + CO2 (R00451, EC 4.1.1.20). Catalysed by diaminopimelate decarboxylase: lysA (QMO72_07525).

[Pimeloyl-ACP biosynthesis, BioC-BioH pathway, malonyl-ACP => pimeloyl-ACP (module M00572, partly present)]
1. Malonyl-[acyl-carrier protein] <=> Malonyl-[acp] methyl ester. Reaction R09543. No gene is listed for this step.
2. Malonyl-[acp] methyl ester <=> 3-Ketoglutaryl-[acp] methyl ester. Malonyl-[acp] methyl ester + Malonyl-[acyl-carrier protein] <=> 3-Ketoglutaryl-[acp] methyl ester + CO2 + Acyl-carrier protein (R10115, EC 2.3.1.179). Catalysed by 3-oxoacyl-[acyl-carrier-protein] synthase II: fabF.
3. 3-Ketoglutaryl-[acp] methyl ester <=> 3-Hydroxyglutaryl-[acp] methyl ester. 3-Ketoglutaryl-[acp] methyl ester + NADPH + H+ <=> 3-Hydroxyglutaryl-[acp] methyl ester + NADP+ (R10116, EC 1.1.1.100). Catalysed by 3-oxoacyl-[acyl-carrier protein] reductase: QMO72_08215, QMO72_08435, fabG.
4. 3-Hydroxyglutaryl-[acp] methyl ester <=> Enoylglutaryl-[acp] methyl ester. 3-Hydroxyglutaryl-[acp] methyl ester <=> Enoylglutaryl-[acp] methyl ester + H2O (R10117, EC 4.2.1.59). Catalysed by 3-hydroxyacyl-[acyl-carrier-protein] dehydratase: fabZ.
5. Enoylglutaryl-[acp] methyl ester <=> Glutaryl-[acp] methyl ester. Enoylglutaryl-[acp] methyl ester + NADPH + H+ <=> Glutaryl-[acp] methyl ester + NADP+ (R10118, EC 1.3.1.10). Catalysed by enoyl-[acyl-carrier protein] reductase I: fabI.
6. Glutaryl-[acp] methyl ester <=> 3-Ketopimeloyl-[acp] methyl ester. Glutaryl-[acp] methyl ester + Malonyl-[acyl-carrier protein] <=> 3-Ketopimeloyl-[acp] methyl ester + CO2 + Acyl-carrier protein (R10119, EC 2.3.1.179). Catalysed by 3-oxoacyl-[acyl-carrier-protein] synthase II: fabF.
7. 3-Ketopimeloyl-[acp] methyl ester <=> 3-Hydroxypimeloyl-[acp] methyl ester. 3-Ketopimeloyl-[acp] methyl ester + NADPH + H+ <=> 3-Hydroxypimeloyl-[acp] methyl ester + NADP+ (R10120, EC 1.1.1.100). Catalysed by 3-oxoacyl-[acyl-carrier protein] reductase: QMO72_08215, QMO72_08435, fabG.
8. 3-Hydroxypimeloyl-[acp] methyl ester <=> Enoylpimeloyl-[acp] methyl ester. 3-Hydroxypimeloyl-[acp] methyl ester <=> Enoylpimeloyl-[acp] methyl ester + H2O (R10121, EC 4.2.1.59). Catalysed by 3-hydroxyacyl-[acyl-carrier-protein] dehydratase: fabZ.
9. Enoylpimeloyl-[acp] methyl ester <=> Pimeloyl-[acyl-carrier protein] methyl ester. Enoylpimeloyl-[acp] methyl ester + NADPH + H+ <=> Pimeloyl-[acyl-carrier protein] methyl ester + NADP+ (R10122, EC 1.3.1.10). Catalysed by enoyl-[acyl-carrier protein] reductase I: fabI.
10. Pimeloyl-[acyl-carrier protein] methyl ester <=> Pimeloyl-[acyl-carrier protein]. Reaction R09725. No gene is listed for this step.

[Histidine biosynthesis, PRPP => histidine (module M00026, partly present)]
1. 5-Phospho-alpha-D-ribose 1-diphosphate <=> 1-(5-Phospho-D-ribosyl)-ATP. 1-(5-Phospho-D-ribosyl)-ATP + Diphosphate <=> ATP + 5-Phospho-alpha-D-ribose 1-diphosphate (R01071, EC 2.4.2.17). Catalysed by ATP phosphoribosyltransferase: hisG (QMO72_02370).
2. 1-(5-Phospho-D-ribosyl)-ATP <=> Phosphoribosyl-AMP. Reaction R04035. No gene is listed for this step.
3. Phosphoribosyl-AMP <=> 5-(5-Phospho-D-ribosylaminoformimino)-1-(5-phosphoribosyl)-imidazole-4-carboxamide. Reaction R04037. No gene is listed for this step.
4. 5-(5-Phospho-D-ribosylaminoformimino)-1-(5-phosphoribosyl)-imidazole-4-carboxamide <=> N-(5'-Phospho-D-1'-ribulosylformimino)-5-amino-1-(5''-phospho-D-ribosyl)-4-imidazolecarboxamide (R04640, EC 5.3.1.16). Catalysed by phosphoribosylformimino-5-aminoimidazole carboxamide ribotide isomerase: hisA (QMO72_02345).
5. N-(5'-Phospho-D-1'-ribulosylformimino)-5-amino-1-(5''-phospho-D-ribosyl)-4-imidazolecarboxamide <=> D-erythro-1-(Imidazol-4-yl)glycerol 3-phosphate. N-(5'-Phospho-D-1'-ribulosylformimino)-5-amino-1-(5''-phospho-D-ribosyl)-4-imidazolecarboxamide + L-Glutamine <=> D-erythro-1-(Imidazol-4-yl)glycerol 3-phosphate + 1-(5'-Phosphoribosyl)-5-amino-4-imidazolecarboxamide + L-Glutamate (R04558, EC 4.3.2.10). Catalysed by imidazole glycerol-phosphate synthase subunit HisH: hisH (QMO72_02350).
6. D-erythro-1-(Imidazol-4-yl)glycerol 3-phosphate <=> 3-(Imidazol-4-yl)-2-oxopropyl phosphate. D-erythro-1-(Imidazol-4-yl)glycerol 3-phosphate <=> 3-(Imidazol-4-yl)-2-oxopropyl phosphate + H2O (R03457, EC 4.2.1.19). Catalysed by imidazoleglycerol-phosphate dehydratase: hisB (QMO72_02355).
7. 3-(Imidazol-4-yl)-2-oxopropyl phosphate <=> L-Histidinol phosphate. L-Histidinol phosphate + 2-Oxoglutarate <=> 3-(Imidazol-4-yl)-2-oxopropyl phosphate + L-Glutamate (R03243, EC 2.6.1.9). Catalysed by histidinol-phosphate aminotransferase: QMO72_02360, hisC (QMO72_10695).
8. L-Histidinol phosphate <=> L-Histidinol. Reaction R03013. No gene is listed for this step.
9. L-Histidinol <=> L-Histidinal. L-Histidinol + NAD+ <=> L-Histidinal + NADH + H+ (R03012, EC 1.1.1.23). Catalysed by histidinol dehydrogenase: hisD (QMO72_02365).
10. L-Histidinal <=> L-Histidine. L-Histidinal + H2O + NAD+ <=> L-Histidine + NADH + H+ (R01163, EC 1.1.1.23). Catalysed by histidinol dehydrogenase: hisD.

[Thiamine biosynthesis, prokaryotes, AIR (+ DXP/glycine) => TMP/TPP (module M00895, partly present)]
1. Sulfur-carrier protein <=> Adenylyl-[sulfur-carrier protein]. Reaction R07459. No gene is listed for this step.
2. Adenylyl-[sulfur-carrier protein] <=> Thiocarboxy-[sulfur-carrier protein]. [Enzyme]-S-sulfanylcysteine + Adenylyl-[sulfur-carrier protein] + Reduced acceptor <=> AMP + Thiocarboxy-[sulfur-carrier protein] + [Enzyme]-cysteine + Acceptor (R07461, EC 2.8.1.4). Catalysed by tRNA uracil 4-sulfurtransferase: thiI (QMO72_05965).
3. New starting compound: Glycine <=> Iminoglycine. Glycine + Oxygen <=> Iminoglycine + Hydrogen peroxide (R07463, EC 1.4.3.19). Catalysed by glycine oxidase: QMO72_00770.
4. 1-Deoxy-D-xylulose 5-phosphate + Iminoglycine + Thiocarboxy-[sulfur-carrier protein] <=> 2-[(2R,5Z)-2-Carboxy-4-methylthiazol-5(2H)-ylidene]ethyl phosphate. 1-Deoxy-D-xylulose 5-phosphate + Iminoglycine + Thiocarboxy-[sulfur-carrier protein] <=> 2-[(2R,5Z)-2-Carboxy-4-methylthiazol-5(2H)-ylidene]ethyl phosphate + Sulfur-carrier protein + 2 H2O (R10247, EC 2.8.1.10). Catalysed by thiazole synthase: QMO72_00780.
5. 2-[(2R,5Z)-2-Carboxy-4-methylthiazol-5(2H)-ylidene]ethyl phosphate <=> 2-(2-Carboxy-4-methylthiazol-5-yl)ethyl phosphate (R09977, EC 5.3.99.10). Catalysed by thiazole tautomerase (transcriptional regulator TenI): QMO72_00765.
6. New starting compound: Aminoimidazole ribotide <=> 4-Amino-2-methyl-5-(phosphooxymethyl)pyrimidine. Aminoimidazole ribotide + S-Adenosyl-L-methionine <=> 4-Amino-2-methyl-5-(phosphooxymethyl)pyrimidine + 5'-Deoxyadenosine + L-Methionine + Formate + CO (R03472, EC 4.1.99.17). Catalysed by phosphomethylpyrimidine synthase: thiC (QMO72_02075).
7. 4-Amino-2-methyl-5-(phosphooxymethyl)pyrimidine <=> 4-Amino-5-hydroxymethyl-2-methylpyrimidine diphosphate. Reaction R04509 (thiD), as in step 3 of module M00899.
8. 4-Amino-5-hydroxymethyl-2-methylpyrimidine diphosphate + 2-(2-Carboxy-4-methylthiazol-5-yl)ethyl phosphate <=> Thiamin monophosphate. 4-Amino-5-hydroxymethyl-2-methylpyrimidine diphosphate + 2-(2-Carboxy-4-methylthiazol-5-yl)ethyl phosphate <=> Thiamin monophosphate + Diphosphate + CO2 (R10712, EC 2.5.1.3). Catalysed by thiamine-phosphate pyrophosphorylase: thiE.
9. Thiamin monophosphate <=> Thiamin diphosphate. Reaction R00617. No gene is listed for this step.

[De novo pyrimidine biosynthesis, glutamine (+ PRPP) => UMP (module M00051, partly present)]
1. L-Glutamine <=> Carbamoyl phosphate. 2 ATP + L-Glutamine + HCO3- + H2O <=> 2 ADP + Orthophosphate + L-Glutamate + Carbamoyl phosphate (R00575, EC 6.3.5.5). Catalysed by carbamoyl-phosphate synthase large subunit: carB (QMO72_08655); carbamoyl-phosphate synthase small subunit: QMO72_08660.
2. Carbamoyl phosphate <=> N-Carbamoyl-L-aspartate. Carbamoyl phosphate + L-Aspartate <=> Orthophosphate + N-Carbamoyl-L-aspartate (R01397, EC 2.1.3.2). Catalysed by aspartate carbamoyltransferase catalytic subunit: QMO72_08670.
3. N-Carbamoyl-L-aspartate <=> (S)-Dihydroorotate. (S)-Dihydroorotate + H2O <=> N-Carbamoyl-L-aspartate (R01993, EC 3.5.2.3). Catalysed by dihydroorotase: QMO72_08665.
4. (S)-Dihydroorotate <=> Orotate. (S)-Dihydroorotate + Fumarate <=> Orotate + Succinate (R01867, EC 1.3.98.1). Catalysed by dihydroorotate dehydrogenase (fumarate): QMO72_01675.
5. Orotate + 5-Phospho-alpha-D-ribose 1-diphosphate <=> Orotidine 5'-phosphate. Orotidine 5'-phosphate + Diphosphate <=> Orotate + 5-Phospho-alpha-D-ribose 1-diphosphate (R01870, EC 2.4.2.10). Catalysed by orotate phosphoribosyltransferase: pyrE (QMO72_08645).
6. Orotidine 5'-phosphate <=> UMP. Orotidine 5'-phosphate <=> UMP + CO2 (R00965, EC 4.1.1.23). Catalysed by orotidine-5'-phosphate decarboxylase: pyrF (QMO72_08650).

[C5 isoprenoid biosynthesis, mevalonate pathway (module M00095, partly present)]
1. Acetyl-CoA <=> Acetoacetyl-CoA. 2 Acetyl-CoA <=> CoA + Acetoacetyl-CoA (R00238, EC 2.3.1.16, 2.3.1.9). Catalysed by acetyl-CoA C-acetyltransferase: QMO72_01905, QMO72_11430; acetyl-CoA acyltransferase: QMO72_12840.
2. Acetoacetyl-CoA + Acetyl-CoA <=> (S)-3-Hydroxy-3-methylglutaryl-CoA. (S)-3-Hydroxy-3-methylglutaryl-CoA + CoA <=> Acetyl-CoA + H2O + Acetoacetyl-CoA (R01978, EC 2.3.3.10). Catalysed by hydroxymethylglutaryl-CoA synthase: QMO72_01900.
3. (S)-3-Hydroxy-3-methylglutaryl-CoA <=> (R)-Mevalonate. Reaction R02082. No gene is listed for this step.
4. (R)-Mevalonate <=> (R)-5-Phosphomevalonate. ATP + (R)-Mevalonate <=> ADP + (R)-5-Phosphomevalonate (R02245, EC 2.7.1.36). Catalysed by mevalonate kinase: mvk (QMO72_11350).
5. (R)-5-Phosphomevalonate <=> (R)-5-Diphosphomevalonate. ATP + (R)-5-Phosphomevalonate <=> ADP + (R)-5-Diphosphomevalonate (R03245, EC 2.7.4.2). Catalysed by phosphomevalonate kinase: QMO72_11340.
6. (R)-5-Diphosphomevalonate <=> Isopentenyl diphosphate. ATP + (R)-5-Diphosphomevalonate <=> ADP + Orthophosphate + Isopentenyl diphosphate + CO2 (R01121, EC 4.1.1.33). Catalysed by diphosphomevalonate decarboxylase: mvaD (QMO72_11345).
7. Isopentenyl diphosphate <=> Dimethylallyl diphosphate (R01123, EC 5.3.3.2). Catalysed by isopentenyl-diphosphate Delta-isomerase: fni (QMO72_03005).

[Semi-phosphorylative Entner-Doudoroff pathway, gluconate => glycerate-3P (module M00308, partly present)]
1. D-Gluconic acid <=> 2-Dehydro-3-deoxy-D-gluconate. Reaction R01538. No gene is listed for this step.
2. 2-Dehydro-3-deoxy-D-gluconate <=> 2-Dehydro-3-deoxy-6-phospho-D-gluconate. ATP + 2-Dehydro-3-deoxy-D-gluconate <=> ADP + 2-Dehydro-3-deoxy-6-phospho-D-gluconate (R01541, EC 2.7.1.45). Catalysed by 2-dehydro-3-deoxygluconokinase: QMO72_11585, QMO72_13365.
3. 2-Dehydro-3-deoxy-6-phospho-D-gluconate <=> D-Glyceraldehyde 3-phosphate + Pyruvate (R05605, EC 4.1.2.14). Catalysed by 2-dehydro-3-deoxyphosphogluconate aldolase / (4S)-4-hydroxy-2-oxoglutarate aldolase: eda (QMO72_11590), eda (QMO72_13350).
4. D-Glyceraldehyde 3-phosphate <=> 3-Phospho-D-glyceroyl phosphate. Reaction R01061 (gap), as in step 6 of module M00001. Alternatively: Reaction R01063 (gap), as in step 6 of module M00001.
5. 3-Phospho-D-glyceroyl phosphate <=> 3-Phospho-D-glycerate. Reaction R01512 (QMO72_10410), as in step 7 of module M00001.

[Cysteine biosynthesis, methionine => cysteine (module M00609, partly present)]
1. L-Methionine <=> S-Adenosyl-L-methionine. Orthophosphate + Diphosphate + S-Adenosyl-L-methionine <=> ATP + L-Methionine + H2O (R00177, EC 2.5.1.6). Catalysed by S-adenosylmethionine synthetase: metK (QMO72_05335).
2. S-Adenosyl-L-methionine <=> S-Adenosyl-L-homocysteine. Reaction R10404. No gene is listed for this step.
3. S-Adenosyl-L-homocysteine <=> S-Ribosyl-L-homocysteine. S-Adenosyl-L-homocysteine + H2O <=> S-Ribosyl-L-homocysteine + Adenine (R00194, EC 3.2.2.9). Catalysed by adenosylhomocysteine nucleosidase: mtnN (QMO72_06575).
4. S-Ribosyl-L-homocysteine <=> L-Homocysteine. S-Ribosyl-L-homocysteine <=> (S)-4,5-Dihydroxypentane-2,3-dione + L-Homocysteine (R01291, EC 4.4.1.21). Catalysed by S-ribosylhomocysteine lyase: QMO72_03985.
5. L-Homocysteine <=> L-Cystathionine. O-Acetyl-L-serine + L-Homocysteine <=> L-Cystathionine + Acetate (R10305, EC 2.5.1.134). Catalysed by cystathionine beta-synthase (O-acetyl-L-serine): QMO72_01555.
6. L-Cystathionine <=> L-Cysteine. L-Cystathionine + H2O <=> L-Cysteine + Ammonia + 2-Oxobutanoate (R01001, EC 4.4.1.1). Catalysed by cystathionine gamma-lyase / homocysteine desulfhydrase: QMO72_01560.

[Pyrimidine deoxyribonucleotide biosynthesis, UDP => dTTP (module M00938, partly present)]
1. UDP <=> dUDP. Reaction R02018 (nrdE, nrdF), as in step 7 of module M00053.
2. dUDP <=> dUTP. Reaction R02331 (ndk), as in step 8 of module M00053.
3. dUTP <=> dUMP. Reaction R02100. No gene is listed for this step.
4. dUMP <=> dTMP. dUMP + 5,10-Methylenetetrahydrofolate <=> Dihydrofolate + dTMP (R02101, EC 2.1.1.45). Catalysed by thymidylate synthase: QMO72_07360.
5. dTMP <=> dTDP. ATP + dTMP <=> ADP + dTDP (R02094, EC 2.7.4.9). Catalysed by dTMP kinase: tmk (QMO72_12095).
6. dTDP <=> dTTP. ATP + dTDP <=> ADP + dTTP (R02093, EC 2.7.4.6). Catalysed by nucleoside-diphosphate kinase: ndk.

[Ornithine biosynthesis, glutamate => ornithine (module M00028, partly present)]
1. L-Glutamate <=> N-Acetyl-L-glutamate. Acetyl-CoA + L-Glutamate <=> CoA + N-Acetyl-L-glutamate (R00259, EC 2.3.1.1). Catalysed by glutamate N-acetyltransferase / amino-acid N-acetyltransferase: argJ (QMO72_01405).
2. N-Acetyl-L-glutamate <=> N-Acetyl-L-glutamate 5-phosphate. ATP + N-Acetyl-L-glutamate <=> ADP + N-Acetyl-L-glutamate 5-phosphate (R02649, EC 2.7.2.8). Catalysed by acetylglutamate kinase: argB (QMO72_01410).
3. N-Acetyl-L-glutamate 5-phosphate <=> N-Acetyl-L-glutamate 5-semialdehyde. N-Acetyl-L-glutamate 5-semialdehyde + Orthophosphate + NADP+ <=> N-Acetyl-L-glutamate 5-phosphate + NADPH + H+ (R03443, EC 1.2.1.38). Catalysed by N-acetyl-gamma-glutamyl-phosphate reductase: argC (QMO72_01400).
4. N-Acetyl-L-glutamate 5-semialdehyde <=> N-Acetylornithine. Reaction R02283. No gene is listed for this step.
5. N-Acetylornithine <=> L-Ornithine. N-Acetylornithine + L-Glutamate <=> L-Ornithine + N-Acetyl-L-glutamate (R02282, EC 2.3.1.35). Catalysed by glutamate N-acetyltransferase / amino-acid N-acetyltransferase: argJ.

[Glucuronate degradation, glucuronate => pyruvate + glyceraldehyde-3P (module M00061, partly present)]
1. D-Glucuronate <=> D-Fructuronate (R01482, EC 5.3.1.12). Catalysed by glucuronate isomerase: uxaC (QMO72_11580).
2. D-Fructuronate <=> D-Mannonate. Reaction R02454. No gene is listed for this step.
3. D-Mannonate <=> 2-Dehydro-3-deoxy-D-gluconate. D-Mannonate <=> 2-Dehydro-3-deoxy-D-gluconate + H2O (R05606, EC 4.2.1.8). Catalysed by mannonate dehydratase: QMO72_11575.
4. 2-Dehydro-3-deoxy-D-gluconate <=> 2-Dehydro-3-deoxy-6-phospho-D-gluconate. Reaction R01541 (QMO72_11585, QMO72_13365), as in step 2 of module M00308.
5. 2-Dehydro-3-deoxy-6-phospho-D-gluconate <=> Pyruvate + D-Glyceraldehyde 3-phosphate. Reaction R05605 (eda), as in step 3 of module M00308.

[Ketone body biosynthesis, acetyl-CoA => acetoacetate/3-hydroxybutyrate/acetone (module M00088, partly present)]
1. Acetyl-CoA <=> Acetoacetyl-CoA. Reaction R00238 (QMO72_01905, QMO72_11430, QMO72_12840), as in step 1 of module M00095.
2. Acetoacetyl-CoA + Acetyl-CoA <=> (S)-3-Hydroxy-3-methylglutaryl-CoA. Reaction R01978 (QMO72_01900), as in step 2 of module M00095.
3. (S)-3-Hydroxy-3-methylglutaryl-CoA <=> Acetoacetate + Acetyl-CoA. Reaction R01360. No gene is listed for this step.
4. Acetoacetate <=> (R)-3-Hydroxybutanoate. (R)-3-Hydroxybutanoate + NAD+ <=> Acetoacetate + NADH + H+ (R01361, EC 1.1.1.30). Catalysed by 3-hydroxybutyrate dehydrogenase: QMO72_11635.
5. From the product of step 3: Acetoacetate <=> Acetone. Acetoacetate <=> Acetone + CO2 (R01366, EC 4.1.1.4). Catalysed by acetoacetate decarboxylase: QMO72_00510.

[Phenylalanine biosynthesis, chorismate => phenylpyruvate => phenylalanine (module M00024, partly present)]
1. Chorismate <=> Prephenate (R01715, EC 5.4.99.5). Catalysed by chorismate mutase: QMO72_06370; 3-deoxy-7-phosphoheptulonate synthase / chorismate mutase: QMO72_05860.
2. Prephenate <=> Phenylpyruvate. Prephenate <=> Phenylpyruvate + H2O + CO2 (R01373, EC 4.2.1.51). Catalysed by prephenate dehydratase: QMO72_04620.
3. Phenylpyruvate <=> L-Phenylalanine. L-Phenylalanine + 2-Oxoglutarate <=> Phenylpyruvate + L-Glutamate (R00694, EC 2.6.1.9). Catalysed by histidinol-phosphate aminotransferase: QMO72_02360, hisC.

[Tyrosine biosynthesis, chorismate => HPP => tyrosine (module M00025, partly present)]
1. Chorismate <=> Prephenate. Reaction R01715 (QMO72_06370, QMO72_05860), as in step 1 of module M00024.
2. Prephenate <=> 3-(4-Hydroxyphenyl)pyruvate. Prephenate + NAD+ <=> 3-(4-Hydroxyphenyl)pyruvate + CO2 + NADH + H+ (R01728, EC 1.3.1.12). Catalysed by prephenate dehydrogenase: QMO72_07805.
3. 3-(4-Hydroxyphenyl)pyruvate <=> L-Tyrosine. L-Tyrosine + 2-Oxoglutarate <=> 3-(4-Hydroxyphenyl)pyruvate + L-Glutamate (R00734, EC 2.6.1.9). Catalysed by histidinol-phosphate aminotransferase: QMO72_02360, hisC.

[GABA (gamma-Aminobutyrate) shunt (module M00027, partly present)]
1. L-Glutamate <=> 4-Aminobutanoate. Reaction R00261. No gene is listed for this step.
2. 4-Aminobutanoate <=> Succinate semialdehyde. 4-Aminobutanoate + 2-Oxoglutarate <=> Succinate semialdehyde + L-Glutamate (R01648, EC 2.6.1.19). Catalysed by 4-aminobutyrate aminotransferase / (S)-3-amino-2-methylpropionate transaminase / 5-aminovalerate transaminase: gabT (QMO72_01300).
3. Succinate semialdehyde <=> Succinate. Succinate semialdehyde + NAD+ + H2O <=> Succinate + NADH + H+ (R00713, EC 1.2.1.16). Catalysed by succinate-semialdehyde dehydrogenase / glutarate-semialdehyde dehydrogenase: QMO72_00720, QMO72_01305. Alternatively: Succinate semialdehyde + NADP+ + H2O <=> Succinate + NADPH + H+ (R00714, EC 1.2.1.16, 1.2.1.79). Catalysed by succinate-semialdehyde dehydrogenase / glutarate-semialdehyde dehydrogenase: QMO72_00720, QMO72_01305.

[Isoleucine biosynthesis, pyruvate => 2-oxobutanoate (module M00535, partly present)]
1. Pyruvate <=> (R)-2-Methylmalate. Reaction R07399. No gene is listed for this step.
2. (R)-2-Methylmalate <=> 2-Methylmaleate. (R)-2-Methylmalate <=> 2-Methylmaleate + H2O (R03896, EC 4.2.1.35). Catalysed by 3-isopropylmalate/(R)-2-methylmalate dehydratase large subunit: leuC; 3-isopropylmalate/(R)-2-methylmalate dehydratase small subunit: leuD.
3. 2-Methylmaleate <=> D-erythro-3-Methylmalate. 2-Methylmaleate + H2O <=> D-erythro-3-Methylmalate (R03898, EC 4.2.1.35). Catalysed by 3-isopropylmalate/(R)-2-methylmalate dehydratase large subunit: leuC; 3-isopropylmalate/(R)-2-methylmalate dehydratase small subunit: leuD.
4. D-erythro-3-Methylmalate <=> 2-Oxobutanoate. 2-Oxobutanoate + CO2 + NADH + H+ <=> D-erythro-3-Methylmalate + NAD+ (R00994, EC 1.1.1.85). Catalysed by 3-isopropylmalate dehydrogenase: leuB.

[Assimilatory nitrate reduction, nitrate => ammonia (module M00531, partly present)]
1. Nitrate <=> Nitrite. Nitrite + Acceptor + H2O <=> Nitrate + Reduced acceptor (R00798, EC 1.7.99.-). Catalysed by nitrate reductase / nitrite oxidoreductase, alpha subunit: QMO72_02710; nitrate reductase / nitrite oxidoreductase, beta subunit: narH (QMO72_02715); nitrate reductase gamma subunit: narI (QMO72_02725).
2. Nitrite <=> Ammonia. Ammonia + 3 NAD+ + 2 H2O <=> Nitrite + 3 NADH + 3 H+ (R00787, EC 1.7.1.4). Catalysed by nitrite reductase [NAD(P)H] small subunit: nirD (QMO72_02700); nitrite reductase [NAD(P)H] large subunit: nirB (QMO72_02695). Alternatively: Ammonia + 3 NADP+ + 2 H2O <=> Nitrite + 3 NADPH + 3 H+ (R00789, EC 1.7.1.4). Catalysed by nitrite reductase [NAD(P)H] small subunit: nirD; nitrite reductase [NAD(P)H] large subunit: nirB.

[Acylglycerol degradation (module M00098, partly present)]
1. Triacylglycerol <=> 1,2-Diacyl-sn-glycerol. Triacylglycerol + H2O <=> 1,2-Diacyl-sn-glycerol + Fatty acid (R02250, EC 3.1.1.3). Catalysed by triacylglycerol lipase: QMO72_08590, QMO72_12245.
2. 1,2-Diacyl-sn-glycerol <=> 1-Acylglycerol. 1,2-Diacyl-sn-glycerol + H2O <=> 1-Acylglycerol + Fatty acid (R02687, EC 3.1.1.3). Catalysed by triacylglycerol lipase: QMO72_08590, QMO72_12245.
3. 1-Acylglycerol <=> Glycerol. Reaction R01351. No gene is listed for this step.

[Further reactions]
* (S)-3-Hydroxyhexadecanoyl-CoA <=> 3-Oxopalmitoyl-CoA. (S)-3-Hydroxyhexadecanoyl-CoA + NAD+ <=> 3-Oxopalmitoyl-CoA + NADH + H+ (R04737, EC 1.1.1.35). Catalysed by 3-hydroxyacyl-CoA dehydrogenase: QMO72_12845.
* 3-Oxopalmitoyl-CoA <=> Tetradecanoyl-CoA + Acetyl-CoA. Tetradecanoyl-CoA + Acetyl-CoA <=> CoA + 3-Oxopalmitoyl-CoA (R03991, EC 2.3.1.16). Catalysed by acetyl-CoA acyltransferase: QMO72_12840.
* (S)-3-Hydroxytetradecanoyl-CoA <=> 3-Oxotetradecanoyl-CoA. (S)-3-Hydroxytetradecanoyl-CoA + NAD+ <=> 3-Oxotetradecanoyl-CoA + NADH (R04739, EC 1.1.1.35). Catalysed by 3-hydroxyacyl-CoA dehydrogenase: QMO72_12845.
* 3-Oxotetradecanoyl-CoA <=> Lauroyl-CoA + Acetyl-CoA. Lauroyl-CoA + Acetyl-CoA <=> CoA + 3-Oxotetradecanoyl-CoA (R03858, EC 2.3.1.16). Catalysed by acetyl-CoA acyltransferase: QMO72_12840.
* (S)-3-Hydroxydodecanoyl-CoA <=> 3-Oxododecanoyl-CoA. (S)-3-Hydroxydodecanoyl-CoA + NAD+ <=> 3-Oxododecanoyl-CoA + NADH + H+ (R04741, EC 1.1.1.35). Catalysed by 3-hydroxyacyl-CoA dehydrogenase: QMO72_12845.
* 3-Oxododecanoyl-CoA <=> Decanoyl-CoA + Acetyl-CoA. Decanoyl-CoA + Acetyl-CoA <=> CoA + 3-Oxododecanoyl-CoA (R04742, EC 2.3.1.16). Catalysed by acetyl-CoA acyltransferase: QMO72_12840.
* (S)-Hydroxydecanoyl-CoA <=> 3-Oxodecanoyl-CoA. (S)-Hydroxydecanoyl-CoA + NAD+ <=> 3-Oxodecanoyl-CoA + NADH + H+ (R04743, EC 1.1.1.35). Catalysed by 3-hydroxyacyl-CoA dehydrogenase: QMO72_12845.
* 3-Oxodecanoyl-CoA <=> Octanoyl-CoA + Acetyl-CoA. Octanoyl-CoA + Acetyl-CoA <=> CoA + 3-Oxodecanoyl-CoA (R03778, EC 2.3.1.16). Catalysed by acetyl-CoA acyltransferase: QMO72_12840.
* (S)-3-Hydroxyoctanoyl-CoA <=> 3-Oxooctanoyl-CoA. (S)-3-Hydroxyoctanoyl-CoA + NAD+ <=> 3-Oxooctanoyl-CoA + NADH + H+ (R04745, EC 1.1.1.35). Catalysed by 3-hydroxyacyl-CoA dehydrogenase: QMO72_12845.
* 3-Oxooctanoyl-CoA <=> Hexanoyl-CoA + Acetyl-CoA. Hexanoyl-CoA + Acetyl-CoA <=> CoA + 3-Oxooctanoyl-CoA (R04747, EC 2.3.1.16). Catalysed by acetyl-CoA acyltransferase: QMO72_12840.
* (S)-Hydroxyhexanoyl-CoA <=> 3-Oxohexanoyl-CoA. (S)-Hydroxyhexanoyl-CoA + NAD+ <=> 3-Oxohexanoyl-CoA + NADH + H+ (R04748, EC 1.1.1.35). Catalysed by 3-hydroxyacyl-CoA dehydrogenase: QMO72_12845.
* 3-Oxohexanoyl-CoA <=> Butanoyl-CoA + Acetyl-CoA. Acetyl-CoA + Butanoyl-CoA <=> CoA + 3-Oxohexanoyl-CoA (R01177, EC 2.3.1.16, 2.3.1.9). Catalysed by acetyl-CoA C-acetyltransferase: QMO72_01905, QMO72_11430; acetyl-CoA acyltransferase: QMO72_12840.
* (S)-3-Hydroxybutanoyl-CoA <=> Acetoacetyl-CoA. (S)-3-Hydroxybutanoyl-CoA + NAD+ <=> Acetoacetyl-CoA + NADH + H+ (R01975, EC 1.1.1.35). Catalysed by 3-hydroxyacyl-CoA dehydrogenase: QMO72_12845.
* Propenoyl-CoA <=> Propanoyl-CoA. Propanoyl-CoA + NADP+ <=> Propenoyl-CoA + NADPH + H+ (R00919, EC 1.3.1.-). Catalysed by acrylyl-CoA reductase (NADPH): QMO72_02885.
* trans,trans-Farnesyl diphosphate <=> Presqualene diphosphate. 2 trans,trans-Farnesyl diphosphate <=> Diphosphate + Presqualene diphosphate (R00702, EC 2.5.1.21). Catalysed by farnesyl-diphosphate farnesyltransferase: QMO72_06280.
* Presqualene diphosphate <=> Squalene. Presqualene diphosphate + NADPH + H+ <=> Diphosphate + Squalene + NADP+ (R02872, EC 2.5.1.21). Catalysed by farnesyl-diphosphate farnesyltransferase: QMO72_06280.
